iBsu1147R (tibbdc/ECMpy): Fatty Acid Metabolism
Organism: Bacillus subtilis subsp. subtilis str. 168
3 reactions and 7 genes.
The model file names no subsystems; reactions are grouped by the subsystem or pathway that their identifiers have in BiGG, VMH, KEGG or MetaCyc, so a group may be only a fragment of its pathway.

1. 3-ketoacyl-CoA thiolase (EC 2.3.1.16)|Acetyl-CoA acetyltransferase (EC 2.3.1.9);3-ketoacyl-CoA thiolase [isoleucine degradation] (EC 2.3.1.16)(BSU24170) (ACACT6p)
   Acetyl-CoA + Lauroyl-CoA <=> 3-Oxotetradecanoyl-CoA + CoA  (cytosol)
   Genes: fadA [BSU32830] or yhfS [BSU10350] or mmgA [BSU24170]

2. 3-ketoacyl-CoA thiolase (EC 2.3.1.16)|Acetyl-CoA acetyltransferase (EC 2.3.1.9);3-ketoacyl-CoA thiolase [isoleucine degradation] (EC 2.3.1.16)(BSU24170) (ACACT7p)
   Acetyl-CoA + Tetradecanoyl-CoA <=> 3-Oxopalmitoyl-CoA + CoA  (cytosol)
   Genes: fadA [BSU32830] or yhfS [BSU10350] or mmgA [BSU24170]

3. Enoyl-CoA hydratase (EC 4.2.1.17);enoyl-CoA hydratase(BSU17160);enoyl-CoA hydratase(BSU09880) (ECOAH3_1)
   (S)-Hydroxyoctanoyl-CoA <=> H2O + trans-Oct-2-enoyl-CoA  (cytosol)
   Genes: fadB [BSU28540] or pksH [BSU17160] or yhaR [BSU09880] or pksI [BSU17170]

Genes: fadA, yhfS, mmgA, fadB, pksH, yhaR, pksI